Carbon fixation in photosynthetic organisms in Arcobacter butzleri (strain RM4018)
Subsystem of Path2Models BMID000000140660, a genome-scale metabolic model of Arcobacter butzleri (strain RM4018). It holds 18 reactions and 27 genes.
The model assigns no subsystems; reactions are grouped by the KEGG pathway of their KEGG reaction, so a group may be only a fragment of its pathway. Arrows are two-way because the pipeline did not curate directions.

reaction | equation | compartment | EC | gene rule | PMID
D-fructose-1,6-bisphosphate D-glyceraldehyde-3-phosphate-lyase (glycerone-phosphate-forming) | D-fructofuranose 1,6-bisphosphate(4-) <=> D-glyceraldehyde 3-phosphate + glycerone phosphate | intracellular | 4.1.2.13 | fbaA or MetaCyc_GHWO_376_MONOMER | -
D-glyceraldehyde-3-phosphate:NAD+ oxidoreductase (phosphorylating) | H(+) + NADH(2-) + 3-phosphonato-D-glyceroyl phosphate(4-) <=> D-glyceraldehyde 3-phosphate + NAD(+) + phosphate | intracellular | 1.2.1.12, 1.2.1.13, 1.2.1.59 | ABU_RS00705 or gap or MetaCyc_GHWO_140_MONOMER or MetaCyc_GHWO_2130_MONOMER | -
D-glyceraldehyde-3-phosphate aldose-ketose-isomerase | glycerone phosphate <=> D-glyceraldehyde 3-phosphate | intracellular | 5.3.1.1 | ABU_RS10640 or MetaCyc_GHWO_2132_MONOMER | -
Sedoheptulose-7-phosphate:D-glyceraldehyde-3-phosphate glycolaldehyde transferase | sedoheptulose 7-phosphate(2-) + D-glyceraldehyde 3-phosphate <=> D-xylulose 5-phosphate(2-) + D-ribose 5-phosphate | intracellular | 2.2.1.1 | tkt or MetaCyc_GHWO_182_MONOMER | -
D-ribose-5-phosphate aldose-ketose-isomerase | D-ribulose 5-phosphate(2-) <=> D-ribose 5-phosphate | intracellular | 5.3.1.20, 5.3.1.6 | rpiB or MetaCyc_GHWO_633_MONOMER | -
D-Ribulose-5-phosphate 3-epimerase | D-xylulose 5-phosphate(2-) <=> D-ribulose 5-phosphate(2-) | intracellular | 5.1.3.1 | rpe or MetaCyc_GHWO_858_MONOMER | -
D-Fructose 6-phosphate:D-glyceraldehyde-3-phosphate glycolaldehyde transferase | D-xylulose 5-phosphate(2-) + D-erythrose 4-phosphate(2-) <=> D-glyceraldehyde 3-phosphate + beta-D-fructofuranose 6-phosphate(2-) | intracellular | 2.2.1.1 | tkt or MetaCyc_GHWO_182_MONOMER | -
D-glyceraldehyde-3-phosphate:NADP+ oxidoreductase (phosphorylating) | H(+) + 3-phosphonato-D-glyceroyl phosphate(4-) + NADPH <=> NADP(+) + D-glyceraldehyde 3-phosphate + phosphate | intracellular | 1.2.1.13, 1.2.1.59 | ABU_RS00705 or gap | -
(S)-malate:NADP+ oxidoreductase | H(+) + oxaloacetate + NADPH <=> NADP(+) + (S)-malate | intracellular | 1.1.1.299, 1.1.1.82 | ABU_RS06560 | -
(S)-malate:NAD+ oxidoreductase | H(+) + NADH(2-) + oxaloacetate <=> NAD(+) + (S)-malate | intracellular | 1.1.1.299, 1.1.1.37, 1.1.1.38 | ABU_RS06560 or MetaCyc_GHWO_1313_MONOMER | -
(S)-malate:NAD+ oxidoreductase (decarboxylating) | NAD(+) + (S)-malate <=> NADH(2-) + CO(2) + pyruvate | intracellular | 1.1.1.38, 1.1.1.39, 1.1.1.40, 4.1.1.3 | ABU_RS05390 or MetaCyc_GHWO_1074_MONOMER | -
ATP:oxaloacetate carboxy-lyase (transphosphorylating;phosphoenolpyruvate-forming) | CO(2) + ADP + phosphoenolpyruvate <=> ATP + oxaloacetate | intracellular | 4.1.1.49 | pckA or MetaCyc_GHWO_1225_MONOMER | -
L-Aspartate:2-oxoglutarate aminotransferase | oxaloacetate + L-glutamate <=> 2-oxoglutarate + L-aspartate(1-) | intracellular | 2.6.1.1 | ABU_RS04635 or MetaCyc_GHWO_157_MONOMER or MetaCyc_GHWO_923_MONOMER | -
phosphate:oxaloacetate carboxy-lyase (adding phosphate;phosphoenolpyruvate-forming) | H(+) + oxaloacetate + phosphate <=> CO(2) + H2O + phosphoenolpyruvate | intracellular | 4.1.1.31 | pckA | -
(S)-Malate:NADP+ oxidoreductase(oxaloacetate-decarboxylating) | CO(2) + pyruvate + NADPH <=> NADP(+) + (S)-malate | intracellular | 1.1.1.38, 1.1.1.39, 1.1.1.40, 4.1.1.3 | MetaCyc_GHWO_1074_MONOMER | -
D-Fructose-1,6-bisphosphate 1-phosphohydrolase | H2O + D-fructofuranose 1,6-bisphosphate(4-) <=> beta-D-fructofuranose 6-phosphate(2-) + phosphate | intracellular | 3.1.3.11 | ABU_RS06095 or MetaCyc_GHWO_1217_MONOMER | -
Sedoheptulose 1,7-bisphosphate D-glyceraldehyde-3-phosphate-lyase | D-erythrose 4-phosphate(2-) + glycerone phosphate <=> sedoheptulose 1,7-bisphosphate(4-) | intracellular | 4.1.2.-, 4.1.2.13 | fbaA | -
ATP:3-phospho-D-glycerate 1-phosphotransferase | 3-phosphonato-D-glyceroyl phosphate(4-) + ADP <=> 3-phospho-D-glycerate + ATP | intracellular | 2.7.2.3 | ABU_RS10635 or MetaCyc_GHWO_2131_MONOMER | -

Genes: fbaA, MetaCyc_GHWO_376_MONOMER, ABU_RS00705, gap, MetaCyc_GHWO_140_MONOMER, MetaCyc_GHWO_2130_MONOMER, ABU_RS10640, MetaCyc_GHWO_2132_MONOMER, ABU_RS06095, MetaCyc_GHWO_1217_MONOMER, ABU_RS10635, MetaCyc_GHWO_2131_MONOMER, pckA, MetaCyc_GHWO_1225_MONOMER, ABU_RS06560, MetaCyc_GHWO_1313_MONOMER, tkt, MetaCyc_GHWO_182_MONOMER, rpiB, MetaCyc_GHWO_633_MONOMER, rpe, MetaCyc_GHWO_858_MONOMER, ABU_RS04635, MetaCyc_GHWO_157_MONOMER, MetaCyc_GHWO_923_MONOMER, ABU_RS05390, MetaCyc_GHWO_1074_MONOMER